L-isoleucine biosynthesis II in an organism or community that the file does not name
Subsystem of Cecum.out.p_ctg.gfa.seq.fa.len.linear.fa.bin.684 (ParkinsonLab/ChickenGIT_modeling), a genome-scale metabolic model of an organism or community that the file does not name. It holds 15 reactions and 4 genes.

reaction | equation | compartment | EC | gene rule | PMID
L-Leucine:2-oxoglutarate aminotransferase | 2-Oxoglutarate + L-Leucine <=> L-Glutamate + 4MOP | cytosol | 2.6.1.42 | sequence_4_25198_26199 | -
L-Valine:2-oxoglutarate aminotransferase | 2-Oxoglutarate + L-Valine <=> L-Glutamate + 3-Methyl-2-oxobutanoate | cytosol | 2.6.1.42 | sequence_4_25198_26199 | -
L-Isoleucine:2-oxoglutarate aminotransferase | 2-Oxoglutarate + L-Isoleucine <=> L-Glutamate + 3MOP | cytosol | 2.6.1.42 | sequence_4_25198_26199 | -
2,3-Dihydroxy-3-methylbutanoate hydro-lyase | 2,3-Dihydroxy-isovalerate => H2O + 3-Methyl-2-oxobutanoate | cytosol | 4.2.1.9 | sequence_1_89554_91218 | -
(R)-2,3-Dihydroxy-3-methylbutanoate hydro-lyase | (2R)-2,3-dihydroxy-3-methylbutanoate => H2O + 3-Methyl-2-oxobutanoate | cytosol | 4.2.1.9 | sequence_1_89554_91218 | -
pyruvate:pyruvate acetaldehydetransferase (decarboxylating) | H+ + 2 Pyruvate => CO2 + ALCTT | cytosol | 2.2.1.6, 4.1.3.18 | sequence_1_91242_92918 or sequence_4_22836_24095 | -
2-Acetolactate pyruvate-lyase (carboxylating) | ALCTT + TPP <=> Pyruvate + 2-Hydroxyethyl-ThPP | cytosol | 2.2.1.6, 4.1.3.18 | sequence_1_91242_92918 or sequence_4_22836_24095 | -
pyruvate:thiamin diphosphate acetaldehydetransferase (decarboxylating) | H+ + Pyruvate + TPP => CO2 + 2-Hydroxyethyl-ThPP | cytosol | 2.2.1.6, 4.1.3.18 | sequence_1_91242_92918 or sequence_4_22836_24095 | -
(S)-2-Aceto-2-hydroxybutanoate pyruvate-lyase (carboxylating) | 2-Hydroxyethyl-ThPP + 2-Oxobutyrate <=> TPP + 2-Aceto-2-hydroxybutanoate | cytosol | 2.2.1.6, 4.1.3.18 | sequence_1_91242_92918 or sequence_4_22836_24095 | -
(S)-2-Acetolactate pyruvate-lyase (carboxylating) | TPP + (2S)-2-hydroxy-2-methyl-3-oxobutanoate <=> Pyruvate + 2-Hydroxyethyl-ThPP | cytosol | 2.2.1.6, 4.1.3.18 | sequence_1_91242_92918 or sequence_4_22836_24095 | -
pyruvate:2-oxobutanoate acetaldehydetransferase (decarboxylating) | H+ + Pyruvate + 2-Oxobutyrate => CO2 + 2-Aceto-2-hydroxybutanoate | cytosol | 2.2.1.6, 4.1.3.18 | sequence_1_91242_92918 or sequence_4_22836_24095 | -
ketol-acid reductoisomerase (2-Acetolactate) | H+ + NADPH + 2-Aceto-2-hydroxybutanoate <=> NADP + 2,3-Dihydroxy-3-methylvalerate | cytosol | 1.1.1.86, 1.1.1.89 | - | -
(R)-2,3-Dihydroxy-3-methylpentanoate hydro-lyase | 2,3-Dihydroxy-3-methylvalerate => H2O + 3MOP | cytosol | 4.2.1.9 | sequence_1_89554_91218 | -
dihydroxy-acid dehydratase (2,3-dihydroxy-3-methylpentanoate) | 2,3-Dihydroxy-3-methylvalerate => H2O + (R)-2-Oxo-3-methylpentanoate | cytosol | 4.2.1.9 | sequence_1_89554_91218 | -
pyruvate:pyruvate acetaldehydetransferase (decarboxylating) | H+ + 2 Pyruvate => CO2 + (2S)-2-hydroxy-2-methyl-3-oxobutanoate | cytosol | 2.2.1.6, 4.1.3.18 | sequence_1_91242_92918 or sequence_4_22836_24095 | -

Genes: sequence_1_91242_92918, sequence_4_22836_24095, sequence_4_25198_26199, sequence_1_89554_91218